ModelinRefCondition_mgdg160_c (bgoli/cbmpy-dev): genome-scale metabolic model of an organism or community that the file does not name
File ModelinRefCondition_mgdg160_c.xml in the GitHub repository bgoli/cbmpy-dev.
Model "FAMESynFBAModel_5a03c09ddb57799ed03435916b9114e0" (cbmpy_fbc_model) generated with CBMPy (0.7.3.346) on Sun, 09 Oct 2016 21:55:30.

The model has 905 reactions, 817 metabolites and 0 genes. Metabolites by compartment: cytosol 696, periplasm 59, extracellular space 52, thylakoid lumen 10.
The model file names no subsystems; reactions are grouped by the subsystem or pathway that their identifiers have in BiGG, VMH, KEGG or MetaCyc, so a group may be only a fragment of its pathway.

Subsystems (reactions, genes):
- Cell Envelope Biosynthesis: 70, 0
- Cofactor and Prosthetic Group Biosynthesis: 67, 0
- Exchange and demand reactions: 61, 0
- Reactions with no subsystem: 47, 0
- Transport, Outer Membrane Porin: 44, 0
- Nucleotide Salvage Pathway: 40, 0
- Transport: 35, 0
- Arginine and proline metabolism: 34, 0
- Fatty acid biosynthesis: 30, 0
- Glycerophospholipid metabolism: 24, 0
- Transport, Inner Membrane: 23, 0
- Galactolipids metabolism: 23, 0
- Glycolysis / Gluconeogenesis: 22, 0
- Alternate Carbon Metabolism: 19, 0
- Tyrosine, Tryptophan, and Phenylalanine Metabolism: 19, 0
- tRNA charging: 19, 0
- Porphyrin and chlorophyll metabolism: 19, 0
- Purine and Pyrimidine Biosynthesis: 17, 0
- Oxidative Phosphorylation: 16, 0
- Valine, leucine, and isoleucine metabolism: 14, 0
- Carotenoid biosynthesis: 13, 0
- Pentose phosphate pathway: 12, 0
- Folate Metabolism: 12, 0
- Photosynthesis: 11, 0
- Inorganic Ion Transport and Metabolism: 11, 0
- Sulfolipid Biosynthesis: 10, 0
- Histidine metabolism: 10, 0
- Threonine and Lysine Metabolism: 10, 0
- Citric Acid Cycle: 7, 0
- Ubiquinone and other pterpenoids biosynthesis: 7, 0
- Alanine and Aspartate Metabolism: 6, 0
- Cysteine Metabolism: 6, 0
- Glutamate metabolism: 6, 0
- Lipopolysaccharide Biosynthesis / Recycling: 5, 0
- Pyruvate metabolism: 5, 0
- Glyoxylate and dicarboxylate metabolism: 5, 0
- Nitrogen metabolism: 5, 0
- Methionine Metabolism: 5, 0
- Vitamins and Cofactor Biosynthesis: 4, 0
- Riboflavin metabolism: 3, 0
- Starch and sucrose metabolism: 3, 0
- Fructose and mannose metabolism: 3, 0
- Terpenoid backbone biosynthesis: 3, 0
- Methylglyoxal Metabolism: 3, 0
- Anaplerotic Reactions: 3, 0
- Membrane Lipid Metabolism: 3, 0
- Peptidoglycan biosynthesis: 2, 0
- Vitamin B6 metabolism: 2, 0
- Butanoate metabolism: 2, 0
- Glyoxylate Metabolism: 2, 0
- Cofactor biosynthesis: Vitamin B12: 2, 0
- Heme Degradation: 2, 0
- PHB byosynthesis: 2, 0
- Nucleotides: 2, 0
- cyanophycin metabolism: 2, 0
- Central Metabolism: 2, 0
- Steroid biosynthesis: 2, 0
- Purine metabolism: 2, 0
- NAD Metabolism: 2, 0
- Pyrimidine metabolism: 2, 0
- Gluconeogenesis: 2, 0
- Glycine, serine, alanine, and threonine metabolism: 2, 0
- Polyprenyl Metabolism: 2, 0
- Glycogen and sucrose metabolism: 2, 0
- Tyrosine metabolism: 2, 0
- Folate biosynthesis: 2, 0
- Galactose metabolism: 2, 0
- Glutathione metabolism: 2, 0
- Glycine and Serine Metabolism: 2, 0
- Purine synthesis: 2, 0
- Transport: Thylakoid Membrane: 2, 0
- Nucleotide Metabolism: 1, 0
- Tetrahydrobiopterin: 1, 0
- ROS Detoxification: 1, 0
- Respiration: 1, 0
- Carbon fixation: 1, 0
- TCA cycle: 1, 0
- Amino Acid Metabolism: 1, 0
- Sulfur Cysteine and methionine metabolism: 1, 0
- Sterol Metabolism: 1, 0
- beta-Alanine metabolism: 1, 0
- Pyridoxine Metabolism: 1, 0
- Hydrogen production: 1, 0
- Phenylalanine metabolism: 1, 0
- Transport, Outer Membrane: 1, 0
- Cholesterol metabolism: 1, 0
- Thiamin Biosynthesis: 1, 0
- Thiamine metabolism: 1, 0
- CoA Biosynthesis: 1, 0
- Transport, extracellular: 1, 0
- Urea cycle/amino group metabolism: 1, 0
- Calvin cycle/Pentose phosphate pathway: 1, 0
- Biomass and maintenance functions: 1, 0
- IMP Biosynthesis: 1, 0
- Transport, ABC system: 1, 0
- Vitamin B12 metabolism: 1, 0
- COA SYNTHESIS: 1, 0
- Tryptophan metabolism: 1, 0
- Peptidoglycan Metabolism: 1, 0
- Cofactor and Prosthetic Group Biosynthesis, Porphyrin and Chlorophyll Metabolism: 1, 0
- Heme synthesis: 1, 0
- Inositol phosphate metabolism: 1, 0
- Terpenoid Biosynthesis: 1, 0
- Phenylalanine, tyrosine and tryptophan biosynthesis: 1, 0
- Glycerolipid metabolism: 1, 0
- Phylloquinone biosynthesis: 1, 0
- Glycine, serine and threonine metabolism: 1, 0
- Methionine and cysteine metabolism: 1, 0
- UREA CYCLE: 1, 0
- Photorespiration/Glyoxylate Degredation: 1, 0
- Aminosugar metabolism: 1, 0
- Carbohydrate Metabolism: 1, 0

Biomass reaction BiomassLipid: 0.13211 Digalactosyl-diacylglycerol(n-C16) + 0.009757 Digalactosyl-diacylglycerol(n-C16_1) + 0.00226 Digalactosyl-diacylglycerol(n-C18_0) + 0.002953 Digalactosyl-diacylglycerol(n-C18_1) + 0.002953 Digalactosyl-diacylglycerol(n-C18_1) + 0.033727 Digalactosyl-diacylglycerol(n-C18_2) + 0.073361 Digalactosyl-diacylglycerol(n-C18_3) + 0.000963 Digalactosyl-diacylglycerol(n-C18_3) + 0.00398 Digalactosyl-diacylglycerol(n-C18_4) + 0.192938 1,2-Diacyl-3-beta-D-galactosyl-sn-glycerol (n-C16) + 0.01123 1,2-Diacyl-3-beta-D-galactosyl-sn-glycerol (n-C16_1) + 0.000497 1,2-Diacyl-3-beta-D-galactosyl-sn-glycerol (n-C18_0) + 0.004602 1,2-Diacyl-3-beta-D-galactosyl-sn-glycerol (n-C18_1) + 0.004602 1,2-Diacyl-3-beta-D-galactosyl-sn-glycerol (n-C18_1) + 0.061434 1,2-Diacyl-3-beta-D-galactosyl-sn-glycerol (n-C18_2) + 0.091587 1,2-Diacyl-3-beta-D-galactosyl-sn-glycerol (n-C18_3) + 0.00046 1,2-Diacyl-3-beta-D-galactosyl-sn-glycerol (n-C18_3) + 0.002761 1,2-Diacyl-3-beta-D-galactosyl-sn-glycerol (n-C18_4) + 0.05087 Phosphatidylglycerol (dihexadecanoyl, n-C16_0) + 0.000867 Phosphatidylglycerol (dihexadec-9-enoyl, n-C16_1) + 0.001744 Phosphatidylglycerol (dioctadecanoyl, n-C18_0) + 0.003246 Phosphatidylglycerol (dioctadec-9-enoyl, n-C18_1) + 0.003246 Phosphatidylglycerol (dioctadec-enoyl, n-C18_1) + 0.032967 Phosphatidylglycerol (dioctadec-9-12-dienoyl, n-C18_2) + 6e-06 Phosphatidylglycerol (dioctadec-6-9-12-trienoyl, n-C18_3) + 0.008236 Phosphatidylglycerol (dioctadec-9-12-15-trienoyl, n-C18_3) + 6e-06 Phosphatidylglycerol (dioctadec-6-9-12-15-tetraenoyl, n-C18_4) + 0.151958 Sulfoquinovosyldiacylglycerol (n-C16_0) + 0.017555 Sulfoquinovosyldiacylglycerol (n-C16_1) + 0.003336 Sulfoquinovosyldiacylglycerol (n-C18_0) + 0.01952 Sulfoquinovosyldiacylglycerol (n-C18_1) + 0.01952 Sulfoquinovosyldiacylglycerol (n-C18_1) + 0.051887 Sulfoquinovosyldiacylglycerol (n-C18_2) + 0.001606 Sulfoquinovosyldiacylglycerol (n-C18_3) + 0.002224 Sulfoquinovosyldiacylglycerol (n-C18_3) + 6e-06 Sulfoquinovosyldiacylglycerol (n-C18_4) => Biomass Lipid

Biomass reaction BiomassProtein: 0.0849442 L-Alanine + 0.050423 L-Arginine + 0.0405602 L-Asparagine + 0.050323 L-Aspartate + 0.00996374 L-Cysteine + 0.0556556 L-Glutamine + 0.0605881 L-Glutamate + 0.0738726 Glycine + 0.018619 L-Histidine + 0.0628011 L-Isoleucine + 0.114131 L-Leucine + 0.0418688 L-Lysine + 0.0196255 L-Methionine + 0.040158 L-Phenylalanine + 0.0513274 L-Proline + 0.0580707 L-Serine + 0.0549512 L-Threonine + 0.0154991 L-Tryptophan + 0.0291865 L-Tyrosine + 0.0674315 L-Valine + 4.32 ATP + 4.32 H2O => 4.32 ADP + 4.32 Phosphate + 4.32 H+ + Biomass Protein